Pathway: Carbon fixation in photosynthetic organisms - Streptococcus suis ST1 (serotype 1)
KEGG pathway srp00710
Organism: Streptococcus suis ST1 (serotype 1) (Prokaryotes > Bacteria > Bacilli > Streptococcus)
Derived from the reference map by orthology, which does not show that the pathway is active here.
Class: Metabolism > Energy metabolism

Reductive pentose phosphate cycle (Calvin cycle) (module M00165, partly present)
Step 1: CO2 + D-Ribulose 1,5-bisphosphate => 3-Phospho-D-glycerate. Reaction R00024. No gene is listed for this step.
Step 2: 3-Phospho-D-glycerate => 3-Phospho-D-glyceroyl phosphate. ATP + 3-Phospho-D-glycerate <=> ADP + 3-Phospho-D-glyceroyl phosphate (R01512, EC 2.7.2.3). Catalysed by phosphoglycerate kinase: pgk (SSUST1_0166).
Step 3: 3-Phospho-D-glyceroyl phosphate => D-Glyceraldehyde 3-phosphate. D-Glyceraldehyde 3-phosphate + Orthophosphate + NAD+ <=> 3-Phospho-D-glyceroyl phosphate + NADH + H+ (R01061, EC 1.2.1.12). Catalysed by glyceraldehyde 3-phosphate dehydrogenase (phosphorylating): plr (SSUST1_0165).
Step 4: D-Glyceraldehyde 3-phosphate <=> Glycerone phosphate (R01015, EC 5.3.1.1). Catalysed by triosephosphate isomerase (TIM): tpiA (SSUST1_0532).
Step 5: D-Glyceraldehyde 3-phosphate + Glycerone phosphate => D-Fructose 1,6-bisphosphate. D-Fructose 1,6-bisphosphate <=> Glycerone phosphate + D-Glyceraldehyde 3-phosphate (R01068, EC 4.1.2.13). Catalysed by fructose-bisphosphate aldolase, class II: SSUST1_0343.
Step 6: D-Fructose 1,6-bisphosphate => D-Fructose 6-phosphate. Reaction R00762. No gene is listed for this step.
Step 7: D-Fructose 6-phosphate + D-Glyceraldehyde 3-phosphate <=> D-Erythrose 4-phosphate + D-Xylulose 5-phosphate (R01067, EC 2.2.1.1). Catalysed by transketolase: SSUST1_0202, SSUST1_0203, tkt (SSUST1_1951).
Step 8: D-Erythrose 4-phosphate + Glycerone phosphate => Sedoheptulose 1,7-bisphosphate. Sedoheptulose 1,7-bisphosphate <=> Glycerone phosphate + D-Erythrose 4-phosphate (R01829, EC 4.1.2.13). Catalysed by fructose-bisphosphate aldolase, class II: SSUST1_0343.
Step 9: From the product of step 7: D-Erythrose 4-phosphate + D-Fructose 6-phosphate => Sedoheptulose 7-phosphate + D-Glyceraldehyde 3-phosphate. Sedoheptulose 7-phosphate + D-Glyceraldehyde 3-phosphate <=> D-Erythrose 4-phosphate + D-Fructose 6-phosphate (R08575, EC 2.2.1.2). Catalysed by transaldolase: SSUST1_1109.
Step 10: From the product of step 8: Sedoheptulose 1,7-bisphosphate => Sedoheptulose 7-phosphate. Reaction R01845. No gene is listed for this step.
Step 11: Sedoheptulose 7-phosphate + D-Glyceraldehyde 3-phosphate <=> D-Ribose 5-phosphate + D-Xylulose 5-phosphate (R01641, EC 2.2.1.1). Catalysed by transketolase: SSUST1_0202, SSUST1_0203, tkt.
Step 12: D-Ribose 5-phosphate <=> D-Ribulose 5-phosphate (R01056, EC 5.3.1.6). Catalysed by ribose 5-phosphate isomerase A: rpiA (SSUST1_1300).
Step 13: From the product of step 11: D-Xylulose 5-phosphate => D-Ribulose 5-phosphate. D-Ribulose 5-phosphate <=> D-Xylulose 5-phosphate (R01529, EC 5.1.3.1). Catalysed by ribulose-phosphate 3-epimerase: SSUST1_1888.
Step 14: D-Ribulose 5-phosphate => D-Ribulose 1,5-bisphosphate. Reaction R01523. No gene is listed for this step.

Further reactions
  Phosphoenolpyruvate => Oxaloacetate. Orthophosphate + Oxaloacetate <=> H2O + Phosphoenolpyruvate + CO2 (R00345, EC 4.1.1.31). Catalysed by phosphoenolpyruvate carboxylase: SSUST1_0528.
